(S)-propane-1,2-diol degradation in an organism or community that the file does not name
Subsystem of filtered-Reactions.tbl (DriesClose/Validation-PaRMMoSaHN), a genome-scale metabolic model of an organism or community that the file does not name. It holds 19 reactions and 9 genes.

- NAD + Ethanol <-> H+ + NADH + Acetaldehyde in the cytosol. Ethanol:NAD+ oxidoreductase (EC 1.1.1.1), encoded by KMAKEL_11665.
- Phosphate + Propionyl-CoA <-> CoA + Propionyl phosphate in the cytosol. propanoyl-CoA:phosphate propanoyltransferase (EC 2.3.1.222), encoded by KMAKEL_00480.
- NAD + Glycerol <-> H+ + NADH + D-Glyceraldehyde in the cytosol. Glycerol:NAD+ oxidoreductase (EC 1.1.1.1), encoded by KMAKEL_02950 or KMAKEL_11665 or KMAKEL_13125.
- NAD + Retinol <-> H+ + NADH + Retinal in the cytosol. Retinol:NAD+ oxidoreductase (EC 1.1.1.1), encoded by KMAKEL_11665.
- H+ + NADH + Propanal <-> NAD + Optal in the cytosol. Propane-1,3-diol:NAD+ 1-oxidoreductase (EC 1.1.1.1), encoded by KMAKEL_07150 or KMAKEL_11665 or KMAKEL_13690 or KMAKEL_18435 or KMAKEL_18440.
- NAD + 2-phenylethanol <-> H+ + NADH + alpha-Tolualdehyde in the cytosol. Phenylethylalcohol:NAD+ oxidoreductase (EC 1.1.1.1), encoded by KMAKEL_11665.
- H+ + ATP + Isobutyrate <-> ADP + 2-Methylpropionyl phosphate in the cytosol. ATP:branched-chain-fatty-acid 1-phosphotransferase (EC 2.7.2.7, 2.7.2.1, 2.7.2.15, 2.7.2.14), encoded by KMAKEL_00475.
- NAD + Tyrosol <-> H+ + NADH + 4-Hydroxyphenylacetaldehyde in the cytosol. 4-Hydroxyphenylethanol:NAD+ oxidoreductase (EC 1.1.1.1), encoded by KMAKEL_11665.
- NAD + 5beta-Cholestane-3alpha,7alpha,26-triol <-> H+ + NADH + 3alpha,7alpha-Dihydroxy-5beta-cholestan-26-al in the cytosol. rxn03282 (EC 1.1.1.1), encoded by KMAKEL_11665.
- NAD + 3,4-Dihydroxyphenylethyleneglycol <-> H+ + NADH + 3,4-Dihydroxymandelaldehyde in the cytosol. 3,4-Dihydroxyphenylethyleneglycol:NAD+ oxidoreductase (EC 1.1.1.1), encoded by KMAKEL_11665.
- NAD + Isoamyl alcohol <-> H+ + NADH + 3-Methylbutanal in the cytosol. 3-Methylbutanol:NAD(P) oxidoreductase (EC 1.1.1.1), encoded by KMAKEL_11665.
- NAD + 1-Naphthalenemethanol <-> H+ + NADH + 1-Naphthaldehyde in the cytosol. 1-hydroxymethylnaphthalene:NAD+ oxidoreductase (EC 1.1.1.1), encoded by KMAKEL_11665.
- NAD + (2-Naphthyl)methanol <-> H+ + NADH + 2-Naphthaldehyde in the cytosol. (2-naphthyl)methanol:NAD+ oxidoreductase (EC 1.1.1.1), encoded by KMAKEL_11665.
- H+ + NADH + Chloral hydrate -> H2O + NAD + Trichloroethanol in the cytosol. Trichloroethanol:NAD+ oxidoreductase (EC 1.1.1.1), encoded by KMAKEL_11665.
- H+ + NADH + Aldophosphamide <-> NAD + Alcophosphamide in the cytosol. alcophosphamide:NAD+ oxidoreductase (EC 1.1.1.1), encoded by KMAKEL_11665.
- NAD + 2-Phenyl-1,3-propanediol monocarbamate <-> H+ + NADH + 3-Carbamoyl-2-phenylpropionaldehyde in the cytosol. 2-phenyl-1,3-propanediol monocarbamate:NAD+ oxidoreductase (EC 1.1.1.1), encoded by KMAKEL_11665.
- NAD + 4-Hydroxy-5-phenyltetrahydro-1,3-oxazin-2-one <-> H+ + NADH + 5-Phenyl-1,3-oxazinane-2,4-dione in the cytosol. 4-hydroxy-5-phenyltetrahydro-1,3-oxazin-2-one:NAD+ oxidoreductase (EC 1.1.1.1), encoded by KMAKEL_11665.
- NAD + trans-3-Chloro-2-propene-1-ol <-> H+ + NADH + 3-Chloroallyl aldehyde in the cytosol. trans-3-Chloro-2-propene-1-ol:NAD+ oxidoreductase (EC 1.1.1.1), encoded by KMAKEL_11665.
- NAD + cis-3-Chloro-2-propene-1-ol <-> H+ + NADH + cis-3-Chloroallyl aldehyde in the cytosol. cis-3-Chloro-2-propene-1-ol:NAD+ oxidoreductase (EC 1.1.1.1), encoded by KMAKEL_11665.

Genes: KMAKEL_11665, KMAKEL_00480, KMAKEL_02950, KMAKEL_13125, KMAKEL_07150, KMAKEL_13690, KMAKEL_18435, KMAKEL_18440, KMAKEL_00475